One subsystem of Path2Models BMID000000142022, a genome-scale metabolic model of Methylacidiphilum infernorum (isolate V4): 23 reactions and 48 genes.
The model assigns no subsystems; reactions are grouped by the KEGG pathway of their KEGG reaction, so a group may be only a fragment of its pathway. Arrows are two-way because the pipeline did not curate directions.

1. Succinate:CoA ligase (ADP-forming), EC 6.2.1.4, 6.2.1.5
   ADP + phosphate + succinyl-CoA(5-) <=> CoA + succinate(2-) + ATP  (intracellular)
   Genes: Minf_1045 or Minf_1046

2. Succinate:(acceptor) oxidoreductase, EC 1.3.5.1, 1.3.99.1
   H(+) + succinate(2-) + FAD <=> H(+) + FADH2 + fumarate(2-)  (intracellular)
   Genes: Minf_0387 or Minf_0388 or Minf_0389

3. (S)-malate hydro-lyase (fumarate-forming), EC 4.2.1.2
   H2O + fumarate(2-) <=> (S)-malate  (intracellular)
   Genes: Minf_0793 or MetaCyc_GJEI_805_MONOMER

4. (S)-malate:NAD+ oxidoreductase, EC 1.1.1.299, 1.1.1.37, 1.1.1.38
   H(+) + NADH(2-) + oxaloacetate <=> NAD(+) + (S)-malate  (intracellular)
   Genes: Minf_1373

5. succinyl-CoA:malate CoA-transferase, EC 2.8.3.-
   succinyl-CoA(5-) + (S)-malate <=> (S)-malyl-CoA + succinate(2-)  (intracellular)
   Genes: Minf_1045 or Minf_1046

6. 5-methyltetrahydrofolate:NAD+ oxidoreductase, EC 1.5.1.20
   H(+) + NADH(2-) + (6R)-5,10-methylenetetrahydrofolate <=> 5-methyltetrahydrofolate(2-) + NAD(+)  (intracellular)
   Genes: MetaCyc_GJEI_1656_MONOMER

7. isocitrate hydro-lyase (cis-aconitate-forming), EC 4.2.1.3
   H2O + cis-aconitate(3-) <=> isocitrate(3-)  (intracellular)
   Genes: Minf_1027

8. Isocitrate:NADP+ oxidoreductase (decarboxylating), EC 1.1.1.42
   CO(2) + 2-oxoglutarate + NADPH <=> NADP(+) + isocitrate(3-)  (intracellular)
   Genes: Minf_0939

9. 5,10-methylenetetrahydrofolate:NADP+ oxidoreductase, EC 1.5.1.5
   (6R)-5,10-methylenetetrahydrofolate + NADP(+) <=> (6R)-5,10-methenyltetrahydrofolate + NADPH  (intracellular)
   Genes: Minf_0806 or MetaCyc_GJEI_820_MONOMER

10. 5,10-Methenyltetrahydrofolate 5-hydrolase (decyclizing), EC 3.5.4.9, 6.3.4.3
   H2O + (6R)-5,10-methenyltetrahydrofolate <=> H(+) + 10-formyltetrahydrofolate(2-)  (intracellular)
   Genes: Minf_0806 or MetaCyc_GJEI_820_MONOMER

11. Formate:tetrahydrofolate ligase (ADP-forming), EC 3.5.4.9, 6.3.4.3
   ATP + formate + (6S)-5,6,7,8-tetrahydrofolate <=> 10-formyltetrahydrofolate(2-) + ADP + phosphate  (intracellular)
   Genes: Minf_0373 or Minf_0795 or Minf_1126 or MetaCyc_GJEI_380_MONOMER

12. formate:NADP+ oxidoreductase, EC 1.2.1.2, 1.2.1.43
   formate + NADP(+) <=> CO(2) + NADPH  (intracellular)
   Genes: Minf_1228 or Minf_1229 or Minf_1230 or Minf_1231 or Minf_1323 or MetaCyc_GJEI_1007_MONOMER or MetaCyc_GJEI_1349_MONOMER

13. phosphate:oxaloacetate carboxy-lyase (adding phosphate;phosphoenolpyruvate-forming), EC 4.1.1.31
   H(+) + oxaloacetate + phosphate <=> CO(2) + H2O + phosphoenolpyruvate  (intracellular)
   Genes: Minf_1739 or Minf_0887

14. pyruvate:ferredoxin 2-oxidoreductase (CoA-acetylating), EC 1.2.7.-, 1.2.7.1
   H(+) + CO(2) + reduced ferredoxin + acetyl-CoA(4-) <=> CoA + oxidized ferredoxin + pyruvate  (intracellular)
   Genes: Minf_0069 or Minf_1002 or Minf_1003 or Minf_1005 or Minf_1006 or Minf_1201 or Minf_2386

15. 2-oxoglutarate:ferredoxin oxidoreductase (decarboxylating), EC 1.2.7.3
   2 H(+) + CO(2) + 2 reduced ferredoxin + succinyl-CoA(5-) <=> CoA + 2 oxidized ferredoxin + 2-oxoglutarate  (intracellular)
   Genes: Minf_0067 or Minf_0068 or Minf_0069 or Minf_1002 or Minf_1201

16. ATP:pyruvate,water phosphotransferase, EC 2.7.9.2
   H2O + pyruvate + ATP <=> 2 H(+) + AMP + phosphoenolpyruvate + phosphate  (intracellular)
   Genes: Minf_0020 or Minf_0082 or MetaCyc_GJEI_21_MONOMER or MetaCyc_GJEI_1621_MONOMER

17. ATP:pyruvate,phosphate phosphotransferase, EC 2.7.9.1
   pyruvate + ATP + phosphate <=> H(+) + diphosphate(3-) + AMP + phosphoenolpyruvate  (intracellular)
   Genes: MetaCyc_GJEI_21_MONOMER or MetaCyc_GJEI_1621_MONOMER

18. Acetate:CoA ligase (AMP-forming), EC 6.2.1.1
   diphosphate(3-) + AMP + acetyl-CoA(4-) <=> CoA + acetate + ATP  (intracellular)
   Genes: Minf_0168

19. ATP:acetate phosphotransferase, EC 2.7.2.1, 2.7.2.15
   acetyl phosphate(2-) + ADP <=> acetate + ATP  (intracellular)
   Genes: Minf_0301 or MetaCyc_GJEI_308_MONOMER

20. Pyruvate:carbon-dioxide ligase (ADP-forming), EC 6.4.1.1
   pyruvate + ATP + bicarbonate <=> H(+) + oxaloacetate + ADP + phosphate  (intracellular)
   Genes: MetaCyc_GJEI_373_MONOMER

21. citrate hydro-lyase (cis-aconitate-forming), EC 4.2.1.3, 4.2.1.4
   H2O + cis-aconitate(3-) <=> citrate  (intracellular)
   Genes: Minf_1027 or MetaCyc_GJEI_1050_MONOMER

22. Acetyl-CoA:carbon-dioxide ligase (ADP-forming), EC 6.4.1.2
   H(+) + malonyl-CoA(5-) + ADP + phosphate <=> acetyl-CoA(4-) + ATP + bicarbonate  (intracellular)
   Genes: Minf_0366 or Minf_1640 or Minf_1665 or Minf_1668

23. acetyl-CoA:phosphate acetyltransferase, EC 2.3.1.8
   CoA + acetyl phosphate(2-) <=> acetyl-CoA(4-) + phosphate  (intracellular)

Genes: Minf_0168, Minf_1045, Minf_1046, Minf_0793, MetaCyc_GJEI_805_MONOMER, Minf_1027, MetaCyc_GJEI_1050_MONOMER, Minf_1373, Minf_0301, MetaCyc_GJEI_308_MONOMER, Minf_0939, Minf_1739, Minf_0887, Minf_0020, Minf_0082, MetaCyc_GJEI_21_MONOMER, MetaCyc_GJEI_1621_MONOMER, Minf_0366, Minf_1640, Minf_1665, Minf_1668, Minf_0387, Minf_0388, Minf_0389, Minf_0806, MetaCyc_GJEI_820_MONOMER, Minf_0373, Minf_0795, Minf_1126, MetaCyc_GJEI_380_MONOMER, Minf_0069, Minf_1002, Minf_1003, Minf_1005, Minf_1006, Minf_1201, Minf_2386, Minf_0067, Minf_0068, Minf_1228, Minf_1229, Minf_1230, Minf_1231, Minf_1323, MetaCyc_GJEI_1007_MONOMER, MetaCyc_GJEI_1349_MONOMER, MetaCyc_GJEI_1656_MONOMER, MetaCyc_GJEI_373_MONOMER

Subsystem: Carbon fixation pathways in prokaryotes